Glutathione metabolism in Streptococcus thermophilus
Subsystem of KBase model GCF_001514435.1, a genome-scale metabolic model of Streptococcus thermophilus. It holds 4 reactions and 4 genes.
The model file names no subsystems; reactions are grouped by the subsystem or pathway that their identifiers have in BiGG, VMH, KEGG or MetaCyc, so a group may be only a fragment of its pathway.

reaction | equation | compartment | EC | gene rule | PMID
L-cysteinylglycine dipeptidase | H2O + Cys-Gly <-> Glycine + L-Cysteine | cytosol | 3.4.11.1, 3.4.11.2, 3.4.11.23 | AVT04_RS07230 or AVT04_RS06365 | -
gamma-L-Glutamyl-L-cysteine:glycine ligase (ADP-forming) | ATP + Glycine + gamma-Glutamylcysteine -> ADP + Phosphate + GSH + H+ | cytosol | 6.3.2.3 | AVT04_RS07885 | -
glutathione:NADP+ oxidoreductase | NADP + 2 GSH <-> NADPH + H+ + Oxidized glutathione | cytosol | 1.6.4.2, 1.8.1.7 | AVT04_RS02840 | -
L-Glutamate:L-cysteine gamma-ligase (ADP-forming) | ATP + L-Glutamate + L-Cysteine -> ADP + Phosphate + H+ + gamma-Glutamylcysteine | cytosol | 6.3.2.2 | AVT04_RS07885 | -

Genes: AVT04_RS07885, AVT04_RS07230, AVT04_RS06365, AVT04_RS02840